assimilatory sulfate reduction II in an organism or community that the file does not name
Subsystem of Leptolyngbya_sp.O-77 (paromita98/RECONSTRUCTION-OF-GENOME-SCALE-METABOLIC-MODEL), a genome-scale metabolic model of an organism or community that the file does not name. It holds 3 reactions and 2 genes.

- ATP + Sulfate <=> PPi + APS in the cytosol. ATP:sulfate adenylyltransferase (EC 2.7.7.4), encoded by NZ_AP017367_1_2486710_2485592.
- ATP + Selenate => PPi + H+ + Adenylylselenate in the cytosol. ATP:selenate adenylyltransferase (EC 2.7.7.4), encoded by NZ_AP017367_1_2486710_2485592.
- 6 H+ + Sulfite + 6 Reducedferredoxin => 3 H2O + H2S + 6 Oxidizedferredoxin in the cytosol. sulphite reductase (EC 1.8.7.1), encoded by NZ_AP017367_1_4679309_4680832.

Genes: NZ_AP017367_1_2486710_2485592, NZ_AP017367_1_4679309_4680832